One subsystem of Streptomyces albus (jmcamza/biotech-strains-gems), a genome-scale metabolic model of Streptomyces albus: 120 reactions and 57 genes.
The model file names no subsystems; reactions are grouped by the subsystem or pathway that their identifiers have in BiGG, VMH, KEGG or MetaCyc, so a group may be only a fragment of its pathway.

reaction | equation | compartment | EC | gene rule | PMID
3-oxoacyl-[acyl-carrier-protein] reductase (n-C4:0) | Acetoacetyl-ACP + H+ + Nicotinamide adenine dinucleotide phosphate - reduced ⇌ (3R)-3-Hydroxyacyl-[acyl-carrier protein] + Nicotinamide adenine dinucleotide phosphate | cytosol | 1.1.1.100 | WP_040245895.1 or WP_040250731.1 or WP_040255541.1 or WP_052482521.1 | -
3-hydroxyacyl-[acyl-carrier-protein] dehydratase (n-C4:0) | (3R)-3-Hydroxyacyl-[acyl-carrier protein] → But-2-enoyl-[acyl-carrier protein] + H2O | cytosol | 4.2.1.58 | - | -
Enoyl-[acyl-carrier-protein] reductase (NADH) (n-C4:0) | But-2-enoyl-[acyl-carrier protein] + H+ + Nicotinamide adenine dinucleotide - reduced → Butyryl-ACP (n-C4:0ACP) + Nicotinamide adenine dinucleotide | cytosol | 2.3.1.- | - | -
3-oxoacyl-[acyl-carrier-protein] synthase (n-C6:0) | Butyryl-ACP (n-C4:0ACP) + H+ + Malonyl-[acyl-carrier protein] → 3-Oxohexanoyl-[acyl-carrier protein] + Acyl carrier protein + CO2 | cytosol | 2.3.1.86 | WP_040246055.1 or WP_040253173.1 or WP_040253916.1 or WP_078844712.1 | -
3-oxoacyl-[acyl-carrier-protein] reductase (n-C6:0) | 3-Oxohexanoyl-[acyl-carrier protein] + H+ + Nicotinamide adenine dinucleotide phosphate - reduced ⇌ (R)-3-Hydroxyhexanoyl-[acyl-carrier protein] + Nicotinamide adenine dinucleotide phosphate | cytosol | 2.3.1.86 | WP_040245895.1 or WP_040250731.1 or WP_040255541.1 or WP_052482521.1 | -
3-hydroxyacyl-[acyl-carrier-protein] dehydratase (n-C6:0) | (R)-3-Hydroxyhexanoyl-[acyl-carrier protein] → H2O + Trans-Hex-2-enoyl-[acyl-carrier protein] | cytosol | 4.2.1.59 | - | -
Enoyl-[acyl-carrier-protein] reductase (NADH) (n-C6:0) | H+ + Nicotinamide adenine dinucleotide - reduced + Trans-Hex-2-enoyl-[acyl-carrier protein] → Hexanoyl-ACP (n-C6:0ACP) + Nicotinamide adenine dinucleotide | cytosol | 2.3.1.- | - | -
3-oxoacyl-[acyl-carrier-protein] synthase (n-C8:0) | H+ + Hexanoyl-ACP (n-C6:0ACP) + Malonyl-[acyl-carrier protein] → 3-Oxooctanoyl-[acyl-carrier protein] + Acyl carrier protein + CO2 | cytosol | 2.3.1.86 | WP_040246055.1 or WP_040253173.1 or WP_040253916.1 or WP_078844712.1 | -
3-oxoacyl-[acyl-carrier-protein] reductase (n-C8:0) | 3-Oxooctanoyl-[acyl-carrier protein] + H+ + Nicotinamide adenine dinucleotide phosphate - reduced ⇌ (R)-3-Hydroxyoctanoyl-[acyl-carrier protein] + Nicotinamide adenine dinucleotide phosphate | cytosol | 2.3.1.86 | WP_040245895.1 or WP_040250731.1 or WP_040255541.1 or WP_052482521.1 | -
Acyl-[acyl-carrier-protein] synthetase (n-C14:0) | Acyl carrier protein + ATP + Tetradecanoate (n-C14:0) → AMP + Myristoyl-ACP (n-C14:0ACP) + Diphosphate | cytosol | 6.2.1.20 | WP_040246830.1 | -
3-oxoacyl-[acyl-carrier-protein] synthase (n-C16:0) | H+ + Malonyl-[acyl-carrier protein] + Myristoyl-ACP (n-C14:0ACP) → 3-Oxohexadecanoyl-[acyl-carrier protein] + Acyl carrier protein + CO2 | cytosol | 2.3.1.86 | WP_040246055.1 or WP_040253173.1 or WP_040253916.1 or WP_078844712.1 | -
3-oxoacyl-[acyl-carrier-protein] reductase (n-C16:0) | 3-Oxohexadecanoyl-[acyl-carrier protein] + H+ + Nicotinamide adenine dinucleotide phosphate - reduced ⇌ R-3-hydroxypalmitoyl-[acyl-carrier protein] + Nicotinamide adenine dinucleotide phosphate | cytosol | 2.3.1.86 | WP_040245895.1 or WP_040250731.1 or WP_040255541.1 or WP_052482521.1 | -
3-hydroxyacyl-[acyl-carrier-protein] dehydratase (n-C16:0) | R-3-hydroxypalmitoyl-[acyl-carrier protein] → H2O + Trans-Hexadec-2-enoyl-[acyl-carrier protein] | cytosol | 4.2.1.59 | - | -
Enoyl-[acyl-carrier-protein] reductase (NADH) (n-C16:0) | H+ + Nicotinamide adenine dinucleotide - reduced + Trans-Hexadec-2-enoyl-[acyl-carrier protein] → Nicotinamide adenine dinucleotide + Palmitoyl-ACP (n-C16:0ACP) | cytosol | 1.3.1.9 | - | -
3-oxoacyl-[acyl-carrier-protein] synthase (n-C18:0) | H+ + Malonyl-[acyl-carrier protein] + Palmitoyl-ACP (n-C16:0ACP) → 3-Oxooctadecanoyl-[acyl-carrier protein] + Acyl carrier protein + CO2 | cytosol | 2.3.1.41 | WP_040246055.1 or WP_040253173.1 or WP_040253916.1 or WP_078844712.1 | -
3-oxoacyl-[acyl-carrier-protein] reductase (n-C18:0) | 3-Oxooctadecanoyl-[acyl-carrier protein] + H+ + Nicotinamide adenine dinucleotide phosphate - reduced ⇌ (R)-3-Hydroxyoctadecanoyl-[acyl-carrier protein] + Nicotinamide adenine dinucleotide phosphate | cytosol | 1.1.1.100 | WP_040245895.1 or WP_040250731.1 or WP_040255541.1 or WP_052482521.1 | -
3-hydroxyacyl-[acyl-carrier-protein] dehydratase (n-C18:0) | (R)-3-Hydroxyoctadecanoyl-[acyl-carrier protein] → H2O + Trans-octadec-2-enoyl-[acyl-carrier protein] | cytosol | 4.2.1.61 | - | -
Enoyl-[acyl-carrier-protein] reductase (NADH) (n-C18:0) | H+ + Nicotinamide adenine dinucleotide - reduced + Trans-octadec-2-enoyl-[acyl-carrier protein] → Nicotinamide adenine dinucleotide + Octadecanoyl-ACP (n-C18:0ACP) | cytosol | 1.3.1.9 | - | -
Acyl-[acyl-carrier-protein] synthetase  (n-C14:1) | Acyl carrier protein + ATP + Tetradecenoate (n-C14:1) → AMP + Diphosphate + Cis-tetradec-7-enoyl-[acyl-carrier protein] (n-C14:1) | cytosol | 6.2.1.20 | WP_040246830.1 | -
3-oxoacyl-[acyl-carrier-protein] synthase (n-C16:1) | H+ + Malonyl-[acyl-carrier protein] + Cis-tetradec-7-enoyl-[acyl-carrier protein] (n-C14:1) → 3-oxo-cis-palm-9-eoyl-[acyl-carrier protein] + Acyl carrier protein + CO2 | cytosol | 2.3.1.41 | WP_040246055.1 or WP_040253173.1 or WP_040253916.1 | -
3-oxoacyl-[acyl-carrier-protein] reductase (n-C16:1) | 3-oxo-cis-palm-9-eoyl-[acyl-carrier protein] + H+ + Nicotinamide adenine dinucleotide phosphate - reduced → (R)-3-hydroxy-cis-palm-9-eoyl-[acyl-carrier protein] + Nicotinamide adenine dinucleotide phosphate | cytosol | 1.1.1.100 | WP_040245895.1 or WP_040250731.1 or WP_040255541.1 or WP_052482521.1 | -
3-hydroxyacyl-[acyl-carrier-protein] dehydratase (n-C16:1) | (R)-3-hydroxy-cis-palm-9-eoyl-[acyl-carrier protein] → H2O + Trans-3-cis-9-palmitoleoyl-[acyl-carrier protein] | cytosol | 4.2.1.61 | - | -
Enoyl-[acyl-carrier-protein] reductase (NADH) (n-C16:1) | H+ + Nicotinamide adenine dinucleotide - reduced + Trans-3-cis-9-palmitoleoyl-[acyl-carrier protein] → Cis-hexadec-9-enoyl-[acyl-carrier protein] (n-C16:1) + Nicotinamide adenine dinucleotide | cytosol | 1.3.1.9 | - | -
3-oxoacyl-[acyl-carrier-protein] synthase (n-C18:1) | H+ + Cis-hexadec-9-enoyl-[acyl-carrier protein] (n-C16:1) + Malonyl-[acyl-carrier protein] → 3-oxo-cis-vacc-11-enoyl-[acyl-carrier protein] + Acyl carrier protein + CO2 | cytosol | 2.3.1.179 | WP_040246055.1 or WP_040253173.1 or WP_040253916.1 or WP_078844712.1 | -
3-oxoacyl-[acyl-carrier-protein] reductase (n-C18:1) | 3-oxo-cis-vacc-11-enoyl-[acyl-carrier protein] + H+ + Nicotinamide adenine dinucleotide phosphate - reduced → (R)-3-hydroxy-cis-vacc-11-enoyl-[acyl-carrier protein] + Nicotinamide adenine dinucleotide phosphate | cytosol | 1.1.1.100 | WP_040245895.1 or WP_040250731.1 or WP_040255541.1 or WP_052482521.1 | -
3-hydroxyacyl-[acyl-carrier-protein] dehydratase (n-C18:1) | (R)-3-hydroxy-cis-vacc-11-enoyl-[acyl-carrier protein] → H2O + Trans-3-cis-11-vacceoyl-[acyl-carrier protein] | cytosol | 4.2.1.61 | - | -
Enoyl-[acyl-carrier-protein] reductase (NADH) (n-C18:1) | H+ + Nicotinamide adenine dinucleotide - reduced + Trans-3-cis-11-vacceoyl-[acyl-carrier protein] → Nicotinamide adenine dinucleotide + Cis-octadec-11-enoyl-[acyl-carrier protein] (n-C18:1) | cytosol | 1.3.1.9 | - | -
Acyl-[acyl-carrier-protein] synthetase  (n-C16:0) | Acyl carrier protein + ATP + Hexadecanoate (n-C16:0) → AMP + Palmitoyl-ACP (n-C16:0ACP) + Diphosphate | cytosol | 6.2.1.20 | WP_040246830.1 | -
Acyl-[acyl-carrier-protein] synthetase  (n-C16:1) | Acyl carrier protein + ATP + Hexadecenoate (n-C16:1) → AMP + Cis-hexadec-9-enoyl-[acyl-carrier protein] (n-C16:1) + Diphosphate | cytosol | - | WP_040246830.1 | -
Acyl-[acyl-carrier-protein] synthetase  (n-C18:1) | Acyl carrier protein + ATP + Octadecenoate (n-C18:1) → AMP + Cis-octadec-11-enoyl-[acyl-carrier protein] (n-C18:1) + Diphosphate | cytosol | - | WP_040246830.1 | -
Acyl-[acyl-carrier-protein] synthetase  (n-C18:0) | Acyl carrier protein + ATP + Octadecanoate (n-C18:0) → AMP + Octadecanoyl-ACP (n-C18:0ACP) + Diphosphate | cytosol | 6.2.1.20 | WP_040246830.1 | -
Acyl-[acyl-carrier-protein] synthetase  (n-C12:0) | Acyl carrier protein + ATP + Dodecanoate (n-C12:0) → AMP + Dodecanoyl-ACP (n-C12:0ACP) + Diphosphate | cytosol | 6.2.1. | WP_040246830.1 | -
3-oxoacyl-[acyl-carrier-protein] synthase (n-C14:0) | Dodecanoyl-ACP (n-C12:0ACP) + H+ + Malonyl-[acyl-carrier protein] → 3-Oxotetradecanoyl-[acyl-carrier protein] + Acyl carrier protein + CO2 | cytosol | 2.3.1.86 | WP_040246055.1 or WP_040253173.1 or WP_040253916.1 or WP_078844712.1 | -
3-oxoacyl-[acyl-carrier-protein] reductase (n-C14:0) | 3-Oxotetradecanoyl-[acyl-carrier protein] + H+ + Nicotinamide adenine dinucleotide phosphate - reduced ⇌ (R)-3-Hydroxytetradecanoyl-[acyl-carrier protein] + Nicotinamide adenine dinucleotide phosphate | cytosol | 2.3.1.86 | WP_040245895.1 or WP_040250731.1 or WP_040255541.1 or WP_052482521.1 | -
3-hydroxyacyl-[acyl-carrier-protein] dehydratase (n-C14:0) | (R)-3-Hydroxytetradecanoyl-[acyl-carrier protein] → H2O + Trans-Tetradec-2-enoyl-[acyl-carrier protein] | cytosol | 4.2.1.59 | - | -
Enoyl-[acyl-carrier-protein] reductase (NADPH) (n-C14:0) | H+ + Nicotinamide adenine dinucleotide phosphate - reduced + Trans-Tetradec-2-enoyl-[acyl-carrier protein] → Myristoyl-ACP (n-C14:0ACP) + Nicotinamide adenine dinucleotide phosphate | cytosol | 2.3.1.86 | - | -
Acyl-[acyl-carrier-protein] synthetase  (n-C10:0) | Acyl carrier protein + ATP + Decanoate (n-C10:0) → AMP + Decanoyl-ACP (n-C10:0ACP) + Diphosphate | cytosol | 6.2.1.20 | WP_040246830.1 | -
3-oxoacyl-[acyl-carrier-protein] synthase (n-C12:0) | Decanoyl-ACP (n-C10:0ACP) + H+ + Malonyl-[acyl-carrier protein] → 3-Oxododecanoyl-[acyl-carrier protein] + Acyl carrier protein + CO2 | cytosol | 2.3.1.86 | WP_040246055.1 or WP_040253173.1 or WP_040253916.1 or WP_078844712.1 | -
3-oxoacyl-[acyl-carrier-protein] reductase (n-C12:0) | 3-Oxododecanoyl-[acyl-carrier protein] + H+ + Nicotinamide adenine dinucleotide phosphate - reduced ⇌ (R)-3-Hydroxydodecanoyl-[acyl-carrier protein] + Nicotinamide adenine dinucleotide phosphate | cytosol | 2.3.1.86 | WP_040245895.1 or WP_040250731.1 or WP_040255541.1 or WP_052482521.1 | -
3-hydroxyacyl-[acyl-carrier-protein] dehydratase (n-C12:0) | (R)-3-Hydroxydodecanoyl-[acyl-carrier protein] → H2O + Trans-Dodec-2-enoyl-[acyl-carrier protein] | cytosol | 4.2.1.59 | - | -
Enoyl-[acyl-carrier-protein] reductase (NADH) (n-C12:0) | H+ + Nicotinamide adenine dinucleotide - reduced + Trans-Dodec-2-enoyl-[acyl-carrier protein] → Dodecanoyl-ACP (n-C12:0ACP) + Nicotinamide adenine dinucleotide | cytosol | 2.3.1.- | - | -
Acyl-[acyl-carrier-protein] synthetase  (n-C8:0) | Acyl carrier protein + ATP + Octanoate (n-C8:0) → AMP + Octanoyl-ACP (n-C8:0ACP) + Diphosphate | cytosol | 6.2.1. | WP_040246830.1 | -
3-oxoacyl-[acyl-carrier-protein] synthase (n-C10:0) | H+ + Malonyl-[acyl-carrier protein] + Octanoyl-ACP (n-C8:0ACP) → 3-Oxodecanoyl-[acyl-carrier protein] + Acyl carrier protein + CO2 | cytosol | 2.3.1.86 | WP_040246055.1 or WP_040253173.1 or WP_040253916.1 or WP_078844712.1 | -
3-oxoacyl-[acyl-carrier-protein] reductase (n-C10:0) | 3-Oxodecanoyl-[acyl-carrier protein] + H+ + Nicotinamide adenine dinucleotide phosphate - reduced ⇌ (R)-3-Hydroxydecanoyl-[acyl-carrier protein] + Nicotinamide adenine dinucleotide phosphate | cytosol | 2.3.1.86 | WP_040245895.1 or WP_040250731.1 or WP_040255541.1 or WP_052482521.1 | -
3-hydroxyacyl-[acyl-carrier-protein] dehydratase (n-C10:0) | (R)-3-Hydroxydecanoyl-[acyl-carrier protein] → H2O + Trans-Dec-2-enoyl-[acyl-carrier protein] | cytosol | 4.2.1.59 | - | -
Trans-2-decenoyl-ACP isomerase | Trans-Dec-2-enoyl-[acyl-carrier protein] ⇌ Cis-dec-3-enoyl-[acyl-carrier protein] (n-C10:1) | cytosol | - | - | -
3-oxoacyl-[acyl-carrier-protein] synthase (n-C12:1) | Cis-dec-3-enoyl-[acyl-carrier protein] (n-C10:1) + H+ + Malonyl-[acyl-carrier protein] → 3-oxo-cis-dodec-5-enoyl-[acyl-carrier protein] + Acyl carrier protein + CO2 | cytosol | 2.3.1.41 | WP_040246055.1 or WP_040253173.1 or WP_040253916.1 | -
3-oxoacyl-[acyl-carrier-protein] reductase (n-C12:1) | 3-oxo-cis-dodec-5-enoyl-[acyl-carrier protein] + H+ + Nicotinamide adenine dinucleotide phosphate - reduced → (R)-3-hydroxy-cis-dodec-5-enoyl-[acyl-carrier protein] + Nicotinamide adenine dinucleotide phosphate | cytosol | 1.1.1.100 | WP_040245895.1 or WP_040250731.1 or WP_040255541.1 or WP_052482521.1 | -
3-hydroxyacyl-[acyl-carrier-protein] dehydratase (n-C12:1) | (R)-3-hydroxy-cis-dodec-5-enoyl-[acyl-carrier protein] → H2O + Trans-3-cis-5-dodecenoyl-[acyl-carrier protein] | cytosol | 4.2.1.61 | - | -
Enoyl-[acyl-carrier-protein] reductase (NADH) (n-C12:1) | H+ + Nicotinamide adenine dinucleotide - reduced + Trans-3-cis-5-dodecenoyl-[acyl-carrier protein] → Cis-dodec-5-enoyl-[acyl-carrier protein] (n-C12:1) + Nicotinamide adenine dinucleotide | cytosol | 1.3.1.9 | - | -
3-oxoacyl-[acyl-carrier-protein] synthase (n-C14:1) | Cis-dodec-5-enoyl-[acyl-carrier protein] (n-C12:1) + H+ + Malonyl-[acyl-carrier protein] → 3-oxo-cis-myristol-7-eoyl-[acyl-carrier protein] + Acyl carrier protein + CO2 | cytosol | 2.3.1.41 | WP_040246055.1 or WP_040253173.1 or WP_040253916.1 | -
3-oxoacyl-[acyl-carrier-protein] reductase (n-C14:1) | 3-oxo-cis-myristol-7-eoyl-[acyl-carrier protein] + H+ + Nicotinamide adenine dinucleotide phosphate - reduced → (R)-3-hydroxy-cis-myristol-7-eoyl-[acyl-carrier protein] + Nicotinamide adenine dinucleotide phosphate | cytosol | 1.1.1.100 | WP_040245895.1 or WP_040250731.1 or WP_040255541.1 or WP_052482521.1 | -
3-hydroxyacyl-[acyl-carrier-protein] dehydratase (n-C14:1) | (R)-3-hydroxy-cis-myristol-7-eoyl-[acyl-carrier protein] → H2O + Trans-3-cis-7-myristoleoyl-[acyl-carrier protein] | cytosol | 4.2.1.61 | - | -
Enoyl-[acyl-carrier-protein] reductase (NADH) (n-C14:1) | H+ + Nicotinamide adenine dinucleotide - reduced + Trans-3-cis-7-myristoleoyl-[acyl-carrier protein] → Nicotinamide adenine dinucleotide + Cis-tetradec-7-enoyl-[acyl-carrier protein] (n-C14:1) | cytosol | 1.3.1.9 | - | -
D-alanine-D-alanine ligase (reversible) | 2 D-Alanine + ATP ⇌ ADP + D-Alanyl-D-alanine + H+ + Phosphate | cytosol | 6.3.2.4 | WP_040247127.1 or WP_040247844.1 or WP_040258620.1 | -
UDP-N-acetylmuramoyl-L-alanyl-D-glutamyl-meso-2,6-diaminopimeloyl-D-alanyl-D-alanine synthetase | D-Alanyl-D-alanine + ATP + UDP-N-acetylmuramoyl-L-alanyl-D-gamma-glutamyl-meso-2,6-diaminopimelate → ADP + H+ + Phosphate + UDP-N-acetylmuramoyl-L-alanyl-D-glutamyl-meso-2,6-diaminopimeloyl-D-alanyl-D-alanine | cytosol | 6.3.2.10 | WP_040254384.1 | -
Phospho-N-acetylmuramoyl-pentapeptide-transferase (meso-2,6-diaminopimelate) | Undecaprenyl phosphate + UDP-N-acetylmuramoyl-L-alanyl-D-glutamyl-meso-2,6-diaminopimeloyl-D-alanyl-D-alanine → Undecaprenyl-diphospho-N-acetylmuramoyl-L-alanyl-D-glutamyl-meso-2,6-diaminopimeloyl-D-alanyl-D-alanine + UMP | cytosol | 2.7.8.13 | WP_040254386.1 | -
UDP-N-acetylglucosamine-N-acetylmuramyl-(pentapeptide)pyrophosphoryl-undecaprenol N-acetylglucosamine transferase | UDP-N-acetyl-D-glucosamine + Undecaprenyl-diphospho-N-acetylmuramoyl-L-alanyl-D-glutamyl-meso-2,6-diaminopimeloyl-D-alanyl-D-alanine → H+ + Undecaprenyl-diphospho-N-acetylmuramoyl-(N-acetylglucosamine)-L-ala-D-glu-meso-2,6-diaminopimeloyl-D-ala-D-ala + UDP | cytosol | 2.4.1.227 | WP_040254390.1 | -
PBP substrate translocator | Undecaprenyl-diphospho-N-acetylmuramoyl-(N-acetylglucosamine)-L-ala-D-glu-meso-2,6-diaminopimeloyl-D-ala-D-ala [cytosol] ⇌ Undecaprenyl-diphospho-N-acetylmuramoyl-(N-acetylglucosamine)-L-ala-D-glu-meso-2,6-diaminopimeloyl-D-ala-D-ala [extracellular space] | several | - | WP_052482696.1 | -
Murein polymerizing transglycosylase 2 (three linked units) | Two linked disacharide pentapeptide murein units (uncrosslinked, middle of chain) + Undecaprenyl-diphospho-N-acetylmuramoyl-(N-acetylglucosamine)-L-ala-D-glu-meso-2,6-diaminopimeloyl-D-ala-D-ala → H+ + Three linked disacharide pentapeptide murein units (uncrosslinked, middle of chain) + Undecaprenyl diphosphate | extracellular space | - | WP_040248914.1 | -
Murein crosslinking transpeptidase 1A:(A2pm->D-ala) (periplasm) | Three linked disacharide pentapeptide murein units (uncrosslinked, middle of chain) → 2 D-Alanine + Three disacharide linked murein units (pentapeptide crosslinked tetrapeptide (A2pm->D-ala) tetrapeptide corsslinked tetrapeptide (A2pm->D-ala)) (middle of chain) | extracellular space | - | WP_040248914.1 | -
Murein D,D-carboxypeptidase (murein5px4px4p) (periplasm) | H2O + Three disacharide linked murein units (pentapeptide crosslinked tetrapeptide (A2pm->D-ala) tetrapeptide corsslinked tetrapeptide (A2pm->D-ala)) (middle of chain) → D-Alanine + Three disacharide linked murein units (tetrapeptide crosslinked tetrapeptide (A2pm->D-ala) & tetrapeptide corsslinked tetrapeptide (A2pm->D-ala)) (middle of chain) | extracellular space | 3.4.16.4 | WP_078844990.1 | -
Murein polymerizing transglycosylase | 2 Undecaprenyl-diphospho-N-acetylmuramoyl-(N-acetylglucosamine)-L-ala-D-glu-meso-2,6-diaminopimeloyl-D-ala-D-ala → 2 H+ + Two linked disacharide pentapeptide murein units (uncrosslinked, middle of chain) + 2 Undecaprenyl diphosphate | extracellular space | - | WP_040248914.1 | -
Murein crosslinking transpeptidase 1A:(A2pm->D-ala) (periplasm) | Two linked disacharide pentapeptide murein units (uncrosslinked, middle of chain) → D-Alanine + Two disacharide linked murein units, pentapeptide crosslinked tetrapeptide (A2pm->D-ala) (middle of chain) | extracellular space | - | WP_040248914.1 | -
Murein D,D-carboxypeptidase (murein5px4p) (periplasm) | H2O + Two disacharide linked murein units, pentapeptide crosslinked tetrapeptide (A2pm->D-ala) (middle of chain) → D-Alanine + Two disacharide linked murein units, tetrapeptide corsslinked tetrapeptide (A2pm->D-ala) (middle of chain) | extracellular space | 3.4.16.4 | WP_078844990.1 | -
Murein crosslinking transpeptidase 1B:(A2pm->A2pm) (periplasm) | Two linked disacharide pentapeptide murein units (uncrosslinked, middle of chain) → D-Alanyl-D-alanine + Two disacharide linked murein units, pentapeptide corsslinked tripeptide (A2pm->A2pm) (middle of chain) | extracellular space | - | WP_040248914.1 | -
Murein D,D-carboxypeptidase (murein5p5p) (periplasm) | H2O + Two linked disacharide pentapeptide murein units (uncrosslinked, middle of chain) → D-Alanine + Two linked disacharide pentapeptide and tetrapeptide murein units (uncrosslinked, middle of chain) | extracellular space | 3.4.16.4 | WP_078844990.1 | -
Murein D,D-carboxypeptidase (murein5p4p) (periplasm) | H2O + Two linked disacharide pentapeptide and tetrapeptide murein units (uncrosslinked, middle of chain) → D-Alanine + Two linked disacharide tetrapeptide murein units (uncrosslinked, middle of chain) | extracellular space | 3.4.16.4 | WP_078844990.1 | -
Ethanolamine ammonia-lyase | Ethanolamine → Acetaldehyde + Ammonium | cytosol | 4.3.1.7 | - | -
Fatty-acid-CoA ligase (decanoate transport via vectoral Co-A coupling) | ATP [cytosol] + Coenzyme A [cytosol] + Decanoate (n-C10:0) [periplasm] + H+ [periplasm] → AMP [cytosol] + Decanoyl-CoA (n-C10:0CoA) [cytosol] + H+ [cytosol] + Diphosphate [cytosol] | several | - | WP_040245884.1 or WP_040246172.1 or WP_040246368.1 or WP_040251520.1 or WP_040254894.1 or WP_040255447.1 or WP_052483186.1 or WP_063778735.1 | -
Fatty-acid-CoA thioesterase (decanoate) | Decanoyl-CoA (n-C10:0CoA) + H2O → Coenzyme A + Decanoate (n-C10:0) + H+ | cytosol | 3.1.2.2 | WP_040253283.1 | -
Fatty-acid-CoA ligase (dodecanoate transport via vectoral Co-A coupling) | ATP [cytosol] + Coenzyme A [cytosol] + Dodecanoate (n-C12:0) [periplasm] + H+ [periplasm] → AMP [cytosol] + Dodecanoyl-CoA (n-C12:0CoA) [cytosol] + H+ [cytosol] + Diphosphate [cytosol] | several | - | WP_040245884.1 or WP_040246172.1 or WP_040246368.1 or WP_040251520.1 or WP_040254894.1 or WP_040255447.1 or WP_052483186.1 or WP_063778735.1 | -
Fatty-acid-CoA thioesterase (dodecanoate) | Dodecanoyl-CoA (n-C12:0CoA) + H2O → Coenzyme A + Dodecanoate (n-C12:0) + H+ | cytosol | 3.1.2.2 | WP_040253283.1 | -
Fatty-acid-CoA ligase (tetradecanoate transport via vectoral Co-A coupling) | ATP [cytosol] + Coenzyme A [cytosol] + H+ [periplasm] + Tetradecanoate (n-C14:0) [periplasm] → AMP [cytosol] + H+ [cytosol] + Diphosphate [cytosol] + Tetradecanoyl-CoA (n-C14:0CoA) [cytosol] | several | - | WP_040245884.1 or WP_040246172.1 or WP_040246368.1 or WP_040251520.1 or WP_040254894.1 or WP_040255447.1 or WP_052483186.1 or WP_063778735.1 | -
Fatty-acid-CoA thioesterase (tetradecanoate) | H2O + Tetradecanoyl-CoA (n-C14:0CoA) → Coenzyme A + H+ + Tetradecanoate (n-C14:0) | cytosol | 3.1.2.2 | WP_040249452.1 or WP_040253283.1 | -
Fatty-acid-CoA ligase (tetradecenoate transport via vectoral Co-A coupling) | ATP [cytosol] + Coenzyme A [cytosol] + H+ [periplasm] + Tetradecenoate (n-C14:1) [periplasm] → AMP [cytosol] + H+ [cytosol] + Diphosphate [cytosol] + Tetradecenoyl-CoA (n-C14:1CoA) [cytosol] | several | - | WP_040245884.1 or WP_040246172.1 or WP_040246368.1 or WP_040251520.1 or WP_040254894.1 or WP_040255447.1 or WP_063778735.1 | -
Fatty-acid-CoA thioesterase (tetradecenoate) | H2O + Tetradecenoyl-CoA (n-C14:1CoA) → Coenzyme A + H+ + Tetradecenoate (n-C14:1) | cytosol | - | WP_040253283.1 | -
Fatty-acid-CoA ligase (hexadecanoate transport via vectoral Co-A coupling) | ATP [cytosol] + Coenzyme A [cytosol] + H+ [periplasm] + Hexadecanoate (n-C16:0) [periplasm] → AMP [cytosol] + H+ [cytosol] + Palmitoyl-CoA (n-C16:0CoA) [cytosol] + Diphosphate [cytosol] | several | - | WP_040245884.1 or WP_040246172.1 or WP_040246368.1 or WP_040251520.1 or WP_040254894.1 or WP_040255447.1 or WP_052483186.1 or WP_063778735.1 | -
Fatty-acid-CoA thioesterase (hexadecanoate) | H2O + Palmitoyl-CoA (n-C16:0CoA) → Coenzyme A + H+ + Hexadecanoate (n-C16:0) | cytosol | 3.1.2.22 | WP_040249452.1 or WP_040253283.1 | -
Fatty-acid-CoA ligase (hexadecenoate transport via vectoral Co-A coupling) | ATP [cytosol] + Coenzyme A [cytosol] + H+ [periplasm] + Hexadecenoate (n-C16:1) [periplasm] → AMP [cytosol] + H+ [cytosol] + Hexadecenoyl-CoA (n-C16:1CoA) [cytosol] + Diphosphate [cytosol] | several | - | WP_040245884.1 or WP_040246172.1 or WP_040246368.1 or WP_040251520.1 or WP_040254894.1 or WP_040255447.1 or WP_063778735.1 | -
Fatty-acid-CoA thioesterase (hexadecenoate) | H2O + Hexadecenoyl-CoA (n-C16:1CoA) → Coenzyme A + H+ + Hexadecenoate (n-C16:1) | cytosol | - | WP_040249452.1 or WP_040253283.1 | -
Fatty-acid-CoA ligase (octadecanoate transport via vectoral Co-A coupling) | ATP [cytosol] + Coenzyme A [cytosol] + H+ [periplasm] + Octadecanoate (n-C18:0) [periplasm] → AMP [cytosol] + H+ [cytosol] + Diphosphate [cytosol] + Stearoyl-CoA (n-C18:0CoA) [cytosol] | several | - | WP_040245884.1 or WP_040246172.1 or WP_040246368.1 or WP_040251520.1 or WP_040254894.1 or WP_040255447.1 or WP_063778735.1 | -
Fatty-acid-CoA thioesterase (octadecanoate) | H2O + Stearoyl-CoA (n-C18:0CoA) → Coenzyme A + H+ + Octadecanoate (n-C18:0) | cytosol | 3.1.2.2 | WP_040253283.1 | -
Fatty-acid-CoA ligase (octadecenoate transport via vectoral Co-A coupling) | ATP [cytosol] + Coenzyme A [cytosol] + H+ [periplasm] + Octadecenoate (n-C18:1) [periplasm] → AMP [cytosol] + H+ [cytosol] + Octadecenoyl-CoA (n-C18:1CoA) [cytosol] + Diphosphate [cytosol] | several | - | WP_040245884.1 or WP_040246172.1 or WP_040246368.1 or WP_040251520.1 or WP_040254894.1 or WP_040255447.1 or WP_063778735.1 | -
Fatty-acid-CoA thioesterase (octadecenoate) | H2O + Octadecenoyl-CoA (n-C18:1CoA) → Coenzyme A + H+ + Octadecenoate (n-C18:1) | cytosol | - | WP_040253283.1 | -
Fatty-acid-CoA ligase (hexanoate transport via vectoral Co-A coupling) | ATP [cytosol] + Coenzyme A [cytosol] + H+ [periplasm] + Hexanoate (n-C6:0) [periplasm] → AMP [cytosol] + H+ [cytosol] + Hexanoyl-CoA (n-C6:0CoA) [cytosol] + Diphosphate [cytosol] | several | - | WP_040245884.1 or WP_040246172.1 or WP_040246368.1 or WP_040251520.1 or WP_040254894.1 or WP_040255447.1 or WP_052483186.1 or WP_063778735.1 | -
Fatty-acid-CoA thioesterase (hexanoate) | H2O + Hexanoyl-CoA (n-C6:0CoA) → Coenzyme A + H+ + Hexanoate (n-C6:0) | cytosol | - | WP_040253283.1 | -
Fatty-acid-CoA ligase (octanoate transport via vectoral Co-A coupling) | ATP [cytosol] + Coenzyme A [cytosol] + H+ [periplasm] + Octanoate (n-C8:0) [periplasm] → AMP [cytosol] + H+ [cytosol] + Octanoyl-CoA (n-C8:0CoA) [cytosol] + Diphosphate [cytosol] | several | - | WP_040245884.1 or WP_040246172.1 or WP_040246368.1 or WP_040251520.1 or WP_040254894.1 or WP_040255447.1 or WP_052483186.1 or WP_063778735.1 | -
Fatty-acid-CoA thioesterase (octanoate) | H2O + Octanoyl-CoA (n-C8:0CoA) → Coenzyme A + H+ + Octanoate (n-C8:0) | cytosol | - | WP_040253283.1 | -
Glucosamine-1-phosphate N-acetyltransferase | Acetyl-CoA + D-Glucosamine 1-phosphate → N-Acetyl-D-glucosamine 1-phosphate + Coenzyme A + H+ | cytosol | 2.3.1.157 | WP_040252534.1 | -
UDP-N-acetylglucosamine diphosphorylase | N-Acetyl-D-glucosamine 1-phosphate + H+ + UTP → Diphosphate + UDP-N-acetyl-D-glucosamine | cytosol | 2.7.7.23 | WP_040252534.1 | -
UDP-N-acetylglucosamine 2-epimerase | UDP-N-acetyl-D-glucosamine ⇌ UDP-N-acetyl-D-mannosamine | cytosol | 5.1.3.14 | - | -
UDP-N-acetylglucosamine 1-carboxyvinyltransferase | Phosphoenolpyruvate + UDP-N-acetyl-D-glucosamine → Phosphate + UDP-N-acetyl-3-O-(1-carboxyvinyl)-D-glucosamine | cytosol | 2.5.1.7 | WP_040246605.1 or WP_040249232.1 | -
UDP-N-acetylenolpyruvoylglucosamine reductase | H+ + Nicotinamide adenine dinucleotide phosphate - reduced + UDP-N-acetyl-3-O-(1-carboxyvinyl)-D-glucosamine → Nicotinamide adenine dinucleotide phosphate + UDP-N-acetylmuramate | cytosol | 1.3.1.98 | WP_040252623.1 | -
UDP-N-acetylmuramoyl-L-alanine synthetase | L-Alanine + ATP + UDP-N-acetylmuramate → ADP + H+ + Phosphate + UDP-N-acetylmuramoyl-L-alanine | cytosol | 6.3.2.8 | WP_040246546.1 | -
UDP-N-acetylmuramoyl-L-alanyl-D-glutamate synthetase | ATP + D-Glutamate + UDP-N-acetylmuramoyl-L-alanine → ADP + H+ + Phosphate + UDP-N-acetylmuramoyl-L-alanyl-D-glutamate | cytosol | 6.3.2.9 | WP_040254388.1 | -
UDP-N-acetylmuramoyl-L-alanyl-D-glutamyl-meso-2,6-diaminopimelate synthetase | Meso-2,6-Diaminoheptanedioate + ATP + UDP-N-acetylmuramoyl-L-alanyl-D-glutamate → ADP + H+ + Phosphate + UDP-N-acetylmuramoyl-L-alanyl-D-gamma-glutamyl-meso-2,6-diaminopimelate | cytosol | 6.3.2.13 | WP_040255705.1 or WP_078845500.1 | -
Alpha-D-glucose cytidylyltransferase | CTP + D-Glucose 1-phosphate + H+ ⇌ Diphosphate + CDP-glucose | cytosol | 2.7.7.33 | - | -
CDP glucose 4 6 dehydratase | CDP-glucose → H2O + CDP-4-dehydro-6-deoxy-D-glucose | cytosol | 4.2.1.45 | - | -
CDP 4 dehydro 6 deoxyglucose reductase | H+ + Nicotinamide adenine dinucleotide - reduced + CDP-4-dehydro-6-deoxy-D-glucose → H2O + Nicotinamide adenine dinucleotide + CDP-4-dehydro-3-6-dideoxy-D-glucose | cytosol | - | - | -
CDP abequose synthase | H+ + Nicotinamide adenine dinucleotide - reduced + CDP-4-dehydro-3-6-dideoxy-D-glucose → Nicotinamide adenine dinucleotide + CDP-abequose | cytosol | - | - | -
Abequosyl transferase | CDP-abequose + Undecaprenyl diphosphate galactose-rhamnose-mannose → CDP + H+ + Undecaprenyl diphosphate galactose-rhamnose-mannose-abequose | cytosol | - | - | -
O-antigen Acetyl-Transferase | Acetyl-CoA + Undecaprenyl diphosphate galactose-rhamnose-mannose-abequose → Coenzyme A + Undecaprenyl diphosphate galactose-rhamnose-mannose-abequose-acetyl | cytosol | - | - | -
Glucose-1-phosphate thymidylyltransferase | DTTP + D-Glucose 1-phosphate + H+ → DTDPglucose + Diphosphate | cytosol | 2.7.7.24 | WP_040255775.1 | -
DTDPglucose 4,6-dehydratase | DTDPglucose → DTDP-4-dehydro-6-deoxy-D-glucose + H2O | cytosol | 4.2.1.46 | WP_040255774.1 or WP_040256113.1 or WP_063778665.1 | -
DTDP-4-dehydrorhamnose 3,5-epimerase | DTDP-4-dehydro-6-deoxy-D-glucose → DTDP-4-dehydro-6-deoxy-L-mannose | cytosol | 5.1.3.13 | WP_040251828.1 | -
DTDP-4-dehydrorhamnose reductase | DTDP-4-dehydro-6-deoxy-L-mannose + H+ + Nicotinamide adenine dinucleotide phosphate - reduced → DTDP-L-rhamnose + Nicotinamide adenine dinucleotide phosphate | cytosol | 1.1.1.133 | WP_040256194.1 | -
Rhamnosyl transferase | DTDP-L-rhamnose + Undecaprenyl diphosphate galactose → DTDP + H+ + Undecaprenyl diphosphate galactose-rhamnose | cytosol | - | - | -
Mannosyl transferase | GDP-D-mannose + Undecaprenyl diphosphate galactose-rhamnose → GDP + H+ + Undecaprenyl diphosphate galactose-rhamnose-mannose | cytosol | - | - | -
UTP-glucose-1-phosphate uridylyltransferase (irreversible) | D-Glucose 1-phosphate + H+ + UTP → Diphosphate + UDPglucose | cytosol | 2.7.7.9 | WP_040246450.1 or WP_040252413.1 | -
UDPglucose 6-dehydrogenase | H2O + 2 Nicotinamide adenine dinucleotide + UDPglucose → 3 H+ + 2 Nicotinamide adenine dinucleotide - reduced + UDP-D-glucuronate | cytosol | 1.1.1.22 | WP_040246814.1 or WP_040249458.1 or WP_040252777.1 | -
Glutamine-fructose-6-phosphate transaminase | D-Fructose 6-phosphate + L-Glutamine → D-Glucosamine 6-phosphate + L-Glutamate | cytosol | 2.6.1.16 | WP_040246110.1 or WP_040248961.1 | -
Phosphoglucosamine mutase | D-Glucosamine 1-phosphate ⇌ D-Glucosamine 6-phosphate | cytosol | 5.4.2.10 | - | -
Glutamate racemase | D-Glutamate ⇌ L-Glutamate | cytosol | 5.1.1.3 | WP_040246093.1 | -
Mannose-1-phosphate guanylyltransferase (GDP) | GDP + H+ + D-Mannose 1-phosphate → GDP-D-mannose + Phosphate | cytosol | 2.7.7.22 | WP_040249420.1 | -
GDP-mannose mannosyl hydrolase | GDP-D-mannose + H2O → GDP + H+ + D-Mannose | cytosol | - | - | -
Murein D,D-carboxypeptidase (murein5p3p) (periplasm) | H2O + Two linked disacharide pentapeptide and tripeptide murein units (uncrosslinked, middle of chain) → D-Alanine + Two linked disacharide tetrapeptide and tripeptide murein units (uncrosslinked, middle of chain) | extracellular space | 3.4.16.4 | WP_078844990.1 | -
Myo-inositol 1-phosphatase | H2O + 1D-myo-Inositol 1-phosphate → Myo-Inositol + Phosphate | cytosol | 3.1.3.25 | WP_040246242.1 or WP_040247342.1 | -
Undecaprenyl-diphosphatase | H2O + Undecaprenyl diphosphate → H+ + Phosphate + Undecaprenyl phosphate | cytosol | - | WP_040251922.1 or WP_040255209.1 or WP_078844673.1 or WP_078844751.1 | -
Undecaprenol-phosphate galactosephosphotransferase | 2 H+ + Undecaprenyl phosphate + UDPgalactose → UMP + Undecaprenyl diphosphate galactose | cytosol | - | - | -

Genes: WP_040245895.1, WP_040250731.1, WP_040255541.1, WP_052482521.1, WP_040246055.1, WP_040253173.1, WP_040253916.1, WP_078844712.1, WP_040246830.1, WP_040247127.1, WP_040247844.1, WP_040258620.1, WP_040253283.1, WP_040249452.1, WP_040245884.1, WP_040246172.1, WP_040246368.1, WP_040251520.1, WP_040254894.1, WP_040255447.1, WP_052483186.1, WP_063778735.1, WP_040252534.1, WP_040255775.1, WP_040246450.1, WP_040252413.1, WP_040246110.1, WP_040248961.1, WP_040246093.1, WP_040249420.1, WP_040248914.1, WP_078844990.1, WP_040246242.1, WP_040247342.1, WP_040254386.1, WP_040251828.1, WP_040256194.1, WP_040255774.1, WP_040256113.1, WP_063778665.1, WP_040255705.1, WP_078845500.1, WP_052482696.1, WP_040246605.1, WP_040249232.1, WP_040254390.1, WP_040254388.1, WP_040246546.1, WP_040252623.1, WP_040251922.1, WP_040255209.1, WP_078844673.1, WP_078844751.1, WP_040246814.1, WP_040249458.1, WP_040252777.1, WP_040254384.1

Subsystem: Cell Envelope Biosynthesis